One subsystem of AGORA2 Escherichia coli P0299483 1, a genome-scale metabolic model of Escherichia coli P0299483 1, version 2.01: 5 reactions and 3 genes.

- ATP + H+ + Propionate => Propinol adenylate + Diphosphate in the cytosol. Propanoate:CoA ligase (AMP-forming) irreversible, encoded by ECP02994831_RS23770.
- Propinol adenylate + CoA <=> AMP + H+ + Propanoyl-CoA in the cytosol. Propinol Adenylate:Coa Ligase (AMP-Forming) Ec:6.2.1.17 Ec:6.2.1.1, encoded by ECP02994831_RS23770.
- ATP + D-glycerate => 3-Phospho-D-glycerate + ADP + H+ in the cytosol. ATP:(R)-Glycerate 3-Phosphotransferase Ec:2.7.1.31, encoded by ECP02994831_RS03725.
- Isocitrate + NADP+ <=> oxalatosuccinate(3-) + H+ + NADPH in the cytosol. Isocitrate:NADP+ Oxidoreductase (Decarboxylating) Ec:1.1.1.42, encoded by ECP02994831_RS07250.
- oxalatosuccinate(3-) + H+ => 2-Oxoglutarate + CO2 in the cytosol. Oxalosuccinate:NADP+ Oxidoreductase (Decarboxylating) Ec:1.1.1.42, encoded by ECP02994831_RS07250.

Subsystem: Unassigned